One subsystem of ecModel_batch (SysBioChalmers/EnzymeConstrained_humanModels), a genome-scale metabolic model of Homo sapiens: 158 reactions and 58 genes.

1. Formation of 7-Ketolithocholate
   H+ + NADPH + O2 + Chenodeoxycholate -> 2 H2O + NADP+ + 7-Ketolithocholate  (cytosol)

2. Transport of Bile Acid, Tauroursodeoxycholate, Active Transport
   ATP [cytosol] + H2O [cytosol] + tauroursodeoxycholate [cytosol] -> ADP [cytosol] + H+ [cytosol] + Pi [cytosol] + tauroursodeoxycholate [extracellular]
   Genes: ABCC3

3. Transport of Bile Acid, Glycoursodeoxycholate, Active Transport
   ATP [cytosol] + glycoursodeoxycholate [cytosol] + H2O [cytosol] -> ADP [cytosol] + glycoursodeoxycholate [extracellular] + H+ [cytosol] + Pi [cytosol]
   Genes: ABCC3

4. (No1)
   cholesterol [endoplasmic reticulum] + H+ [endoplasmic reticulum] + NADPH [endoplasmic reticulum] + O2 [endoplasmic reticulum] + 0.034722 prot_P22680 [extracellular] -> 7alpha-hydroxycholesterol [endoplasmic reticulum] + H2O [endoplasmic reticulum] + NADP+ [endoplasmic reticulum]
   Genes: CYP7A1

5. (No1)
   7alpha-hydroxycholesterol [endoplasmic reticulum] + NAD+ [endoplasmic reticulum] + 0.0015753 prot_Q9H2F3 [extracellular] -> 7alpha-hydroxycholest-4-en-3-one [endoplasmic reticulum] + H+ [endoplasmic reticulum] + NADH [endoplasmic reticulum]
   Genes: HSD3B7

6. (No1)
   7alpha-hydroxycholest-4-en-3-one [endoplasmic reticulum] + H+ [endoplasmic reticulum] + NADPH [endoplasmic reticulum] + O2 [endoplasmic reticulum] + 0.00061492 prot_Q9UNU6 [extracellular] -> 7alpha,12alpha-dihydroxycholest-4-en-3-one [endoplasmic reticulum] + H2O [endoplasmic reticulum] + NADP+ [endoplasmic reticulum]
   Genes: CYP8B1

7. Cholest-5-Ene-3Beta, 7Alpha-Diol:NAD+ 3-Oxidoreductase Bile Acid Biosynthesis (reversible) (No1)
   7alpha-hydroxycholest-4-en-3-one [endoplasmic reticulum] + H+ [endoplasmic reticulum] + NADPH [endoplasmic reticulum] + 0.0015753 prot_Q9H2F3 [extracellular] -> 25-hydroxycholesterol [endoplasmic reticulum] + NADP+ [endoplasmic reticulum]
   Genes: HSD3B7

8. (No1)
   25-hydroxycholesterol [endoplasmic reticulum] + H+ [endoplasmic reticulum] + NADPH [endoplasmic reticulum] + O2 [endoplasmic reticulum] + 0.0084175 prot_O75881 [extracellular] -> cholest-5-ene-3beta,7alpha,25-triol [endoplasmic reticulum] + H2O [endoplasmic reticulum] + NADP+ [endoplasmic reticulum]
   Genes: CYP7B1

9. (reversible) (No1)
   cholest-5-ene-3beta,7alpha,25-triol [endoplasmic reticulum] + NAD+ [endoplasmic reticulum] + 0.0015753 prot_Q9H2F3 [extracellular] -> 7alpha,25-dihydroxy-4-cholesten-3-one [endoplasmic reticulum] + H+ [endoplasmic reticulum] + NADH [endoplasmic reticulum]
   Genes: HSD3B7

10. (No1)
   7alpha,25-dihydroxy-4-cholesten-3-one [endoplasmic reticulum] + H+ [endoplasmic reticulum] + NADH [endoplasmic reticulum] + 0.0015753 prot_Q9H2F3 [extracellular] -> cholest-5-ene-3beta,7alpha,25-triol [endoplasmic reticulum] + NAD+ [endoplasmic reticulum]
   Genes: HSD3B7

11. Cholest-5-Ene-3Beta, 7Alpha-Diol:NAD+ 3-Oxidoreductase Bile Acid Biosynthesis (No1)
   25-hydroxycholesterol [endoplasmic reticulum] + NADP+ [endoplasmic reticulum] + 0.0015753 prot_Q9H2F3 [extracellular] -> 7alpha-hydroxycholest-4-en-3-one [endoplasmic reticulum] + H+ [endoplasmic reticulum] + NADPH [endoplasmic reticulum]
   Genes: HSD3B7

12. (No1)
   7alpha-hydroxycholesterol [endoplasmic reticulum] + NADP+ [endoplasmic reticulum] + 0.0015753 prot_Q9H2F3 [extracellular] -> 7alpha-hydroxycholest-4-en-3-one [endoplasmic reticulum] + H+ [endoplasmic reticulum] + NADPH [endoplasmic reticulum]
   Genes: HSD3B7

13. (No1)
   7alpha,12alpha-dihydroxycholest-4-en-3-one [cytosol] + H+ [cytosol] + NADPH [cytosol] + 0.0014245 prot_P51857 [extracellular] -> 7alpha,12alpha-dihydroxy-5beta-cholestan-3-one [cytosol] + NADP+ [cytosol]
   Genes: AKR1D1

14. (No1)
   7alpha,12alpha-dihydroxy-5beta-cholestan-3-one [cytosol] + H+ [cytosol] + NADPH [cytosol] + 0.0036075 prot_P42330 [extracellular] -> 5beta-cholestan-3alpha,7alpha,12alpha-triol [cytosol] + NADP+ [cytosol]
   Genes: AKR1C3

15. (No1)
   3alpha,7alpha,12alpha-trihydroxy-5beta-cholestanate [peroxisome] + ATP [peroxisome] + CoA [peroxisome] + 0.00017815 prot_Q9Y2P5 [extracellular] -> 25(R)THCA-CoA [peroxisome] + AMP [peroxisome] + PPi [peroxisome]
   Genes: SLC27A5

16. (No1)
   25(R)THCA-CoA [peroxisome] + 4.5612e-06 prot_Q9UHK6 [extracellular] -> 25(S)THCA-CoA [peroxisome]
   Genes: AMACR

17. (arm)
   25(S)THCA-CoA + FADH2 + O2 -> pmet_HMR_1638  (peroxisome)
   Genes: ACOX3 or ACOX1

18. (No1)
   12.8601 prot_O15254 [extracellular] + pmet_HMR_1638 [peroxisome] -> 3alpha,7alpha,12alpha-trihydroxy-5beta-cholest-24-enoyl-CoA [peroxisome] + FAD [peroxisome] + 2 H2O [peroxisome]
   Genes: ACOX3

19. (No1)
   3alpha,7alpha,12alpha-trihydroxy-5beta-cholest-24-enoyl-CoA [peroxisome] + H2O [peroxisome] + 3.858e-09 prot_Q08426 [extracellular] + 3.858e-09 prot_P09110 [extracellular] + 3.858e-09 prot_P51659 [extracellular] -> (24R,25R)3alpha,7alpha,12alpha,24-tetrahydroxy-5beta-cholestanoyl-CoA [peroxisome]
   Genes: ACAA1 and EHHADH and HSD17B4

20. (No1)
   (24R,25R)3alpha,7alpha,12alpha,24-tetrahydroxy-5beta-cholestanoyl-CoA [peroxisome] + NAD+ [peroxisome] + 1.5288e-07 prot_Q08426 [extracellular] + 1.5288e-07 prot_P09110 [extracellular] + 1.5288e-07 prot_P51659 [extracellular] -> 3alpha,7alpha,12alpha-trihydroxy-5beta-24-oxocholestanoyl-CoA [peroxisome] + H+ [peroxisome] + NADH [peroxisome]
   Genes: ACAA1 and EHHADH and HSD17B4

21. (arm)
   3alpha,7alpha,12alpha-trihydroxy-5beta-24-oxocholestanoyl-CoA + CoA -> pmet_HMR_1652  (peroxisome)
   Genes: ACAA1 or SCP2 or MYO5B

22. (No1)
   1.8769e-05 prot_P09110 [extracellular] + pmet_HMR_1652 [peroxisome] -> choloyl-CoA [peroxisome] + propanoyl-CoA [peroxisome]
   Genes: ACAA1

23. (No1)
   choloyl-CoA [peroxisome] + H2O [peroxisome] + 1.5964e-07 prot_O14734 [extracellular] -> cholate [peroxisome] + CoA [peroxisome] + H+ [peroxisome]
   Genes: ACOT8

24. (No2)
   9.4162e-06 prot_P22307 [extracellular] + pmet_HMR_1652 [peroxisome] -> choloyl-CoA [peroxisome] + propanoyl-CoA [peroxisome]
   Genes: SCP2

25. (No3)
   1.8769e-05 prot_Q9ULV0 [extracellular] + pmet_HMR_1652 [peroxisome] -> choloyl-CoA [peroxisome] + propanoyl-CoA [peroxisome]
   Genes: MYO5B

26. Hydroxysteroid (17-Beta) Dehydrogenase 4 (No1)
   3alpha,7alpha,12alpha-trihydroxy-5beta-cholest-24-enoyl-CoA [peroxisome] + H+ [peroxisome] + NADPH [peroxisome] + O2 [peroxisome] + 1.4172e-06 prot_P51659 [extracellular] -> 3alpha,7alpha,12alpha-trihydroxy-5beta-24-oxocholestanoyl-CoA [peroxisome] + H2O [peroxisome] + NADP+ [peroxisome]
   Genes: HSD17B4

27. (No2)
   12.8601 prot_Q15067 [extracellular] + pmet_HMR_1638 [peroxisome] -> 3alpha,7alpha,12alpha-trihydroxy-5beta-cholest-24-enoyl-CoA [peroxisome] + FAD [peroxisome] + 2 H2O [peroxisome]
   Genes: ACOX1

28. (arm)
   25(S)THCA-CoA + O2 -> pmet_HMR_1639  (peroxisome)
   Genes: ACOX3 or ACOX1

29. (No1)
   12.8601 prot_O15254 [extracellular] + pmet_HMR_1639 [peroxisome] -> 3alpha,7alpha,12alpha-trihydroxy-5beta-cholest-24-enoyl-CoA [peroxisome] + H2O2 [peroxisome]
   Genes: ACOX3

30. (No2)
   12.8601 prot_Q15067 [extracellular] + pmet_HMR_1639 [peroxisome] -> 3alpha,7alpha,12alpha-trihydroxy-5beta-cholest-24-enoyl-CoA [peroxisome] + H2O2 [peroxisome]
   Genes: ACOX1

31. (No1)
   25(R)THCA-CoA [mitochondria] + 4.5612e-06 prot_Q9UHK6 [extracellular] -> 25(S)THCA-CoA [mitochondria]
   Genes: AMACR

32. (arm)
   25(S)THCA-CoA + O2 -> pmet_HMR_1637  (mitochondria)
   Genes: ACOX3 or ACOX1

33. (No1)
   12.8601 prot_O15254 [extracellular] + pmet_HMR_1637 [mitochondria] -> 3alpha,7alpha,12alpha-trihydroxy-5beta-cholest-24-enoyl-CoA [mitochondria] + H2O2 [mitochondria]
   Genes: ACOX3

34. (No2)
   12.8601 prot_Q15067 [extracellular] + pmet_HMR_1637 [mitochondria] -> 3alpha,7alpha,12alpha-trihydroxy-5beta-cholest-24-enoyl-CoA [mitochondria] + H2O2 [mitochondria]
   Genes: ACOX1

35. (arm)
   3alpha,7alpha,12alpha-trihydroxy-5beta-24-oxocholestanoyl-CoA + CoA -> pmet_HMR_1653  (mitochondria)
   Genes: ACAA1 or SCP2 or MYO5B

36. (No1)
   1.8769e-05 prot_P09110 [extracellular] + pmet_HMR_1653 [mitochondria] -> choloyl-CoA [mitochondria] + propanoyl-CoA [mitochondria]
   Genes: ACAA1

37. (No1)
   choloyl-CoA [mitochondria] + H2O [mitochondria] + 1.5964e-07 prot_O14734 [extracellular] -> cholate [mitochondria] + CoA [mitochondria] + H+ [mitochondria]
   Genes: ACOT8

38. (arm)
   H2O + propanoyl-CoA -> pmet_HMR_3799  (mitochondria)
   Genes: ACOT7 or ACOT2 or ACOT1

39. (No1)
   8.4175e-07 prot_O00154 [extracellular] + pmet_HMR_3799 [mitochondria] -> CoA [mitochondria] + H+ [mitochondria] + propanoate [mitochondria]
   Genes: ACOT7

40. (No2)
   8.4175e-07 prot_P49753 [extracellular] + pmet_HMR_3799 [mitochondria] -> CoA [mitochondria] + H+ [mitochondria] + propanoate [mitochondria]
   Genes: ACOT2

41. (No3)
   8.4175e-07 prot_Q86TX2 [extracellular] + pmet_HMR_3799 [mitochondria] -> CoA [mitochondria] + H+ [mitochondria] + propanoate [mitochondria]
   Genes: ACOT1

42. (No2)
   9.4162e-06 prot_P22307 [extracellular] + pmet_HMR_1653 [mitochondria] -> choloyl-CoA [mitochondria] + propanoyl-CoA [mitochondria]
   Genes: SCP2

43. (No3)
   1.8769e-05 prot_Q9ULV0 [extracellular] + pmet_HMR_1653 [mitochondria] -> choloyl-CoA [mitochondria] + propanoyl-CoA [mitochondria]
   Genes: MYO5B

44. (arm)
   ATP + choloyl-CoA + H2O -> pmet_HMR_1659  (cytosol)
   Genes: IDH3G or ABCD1 or SLC6A8 or DUSP9 or SSR4 or BCAP31 or PLXNB3 or L1CAM

45. (No1)
   1.0767e-06 prot_P51553 [extracellular] + pmet_HMR_1659 [cytosol] -> ADP [cytosol] + choloyl-CoA [peroxisome] + Pi [cytosol]
   Genes: IDH3G

46. (No2)
   pmet_HMR_1659 [cytosol] + 1.0767e-06 prot_P33897 [extracellular] -> ADP [cytosol] + choloyl-CoA [peroxisome] + Pi [cytosol]
   Genes: ABCD1

47. (No3)
   pmet_HMR_1659 [cytosol] + 1.0767e-06 prot_P48029 [extracellular] -> ADP [cytosol] + choloyl-CoA [peroxisome] + Pi [cytosol]
   Genes: SLC6A8

48. (No4)
   1.0767e-06 prot_Q99956 [extracellular] + pmet_HMR_1659 [cytosol] -> ADP [cytosol] + choloyl-CoA [peroxisome] + Pi [cytosol]
   Genes: DUSP9

49. (No5)
   pmet_HMR_1659 [cytosol] + 1.0767e-06 prot_P51571 [extracellular] -> ADP [cytosol] + choloyl-CoA [peroxisome] + Pi [cytosol]
   Genes: SSR4

50. (No6)
   pmet_HMR_1659 [cytosol] + 1.0767e-06 prot_P51572 [extracellular] -> ADP [cytosol] + choloyl-CoA [peroxisome] + Pi [cytosol]
   Genes: BCAP31

51. (No7)
   pmet_HMR_1659 [cytosol] + 1.0767e-06 prot_Q9ULL4 [extracellular] -> ADP [cytosol] + choloyl-CoA [peroxisome] + Pi [cytosol]
   Genes: PLXNB3

52. (No8)
   pmet_HMR_1659 [cytosol] + 1.0767e-06 prot_P32004 [extracellular] -> ADP [cytosol] + choloyl-CoA [peroxisome] + Pi [cytosol]
   Genes: L1CAM

53. (No1)
   choloyl-CoA [cytosol] + H2O [cytosol] + 1.5964e-07 prot_O14734 [extracellular] -> cholate [cytosol] + CoA [cytosol] + H+ [cytosol]
   Genes: ACOT8

54. UDP-Glucuronosyltransferase (UGT) cytosolic (cholic acid) (No1)
   cholate [cytosol] + UDP-glucuronate [cytosol] + 1.9399e-07 prot_Q9Y4X1 [extracellular] -> UDP [cytosol] + Cholic acid-24glucuronide, CA-24G [cytosol]
   Genes: UGT2A1

55. (No1)
   7alpha-hydroxycholest-4-en-3-one [cytosol] + H+ [cytosol] + NADPH [cytosol] + 0.0014245 prot_P51857 [extracellular] -> 7alpha-hydroxy-5beta-cholestan-3-one [cytosol] + NADP+ [cytosol]
   Genes: AKR1D1

56. (No1)
   7alpha-hydroxy-5beta-cholestan-3-one [cytosol] + H+ [cytosol] + NADPH [cytosol] + 0.0036075 prot_P42330 [extracellular] -> 5beta-cholestane-3alpha,7alpha-diol [cytosol] + NADP+ [cytosol]
   Genes: AKR1C3

57. RE1826, EC 1.1.1.1
   5beta-cholestane-3alpha,7alpha-diol + H+ + NADPH + O2 -> H2O + NADP+ + 5Beta-Cholestane-3Alpha,7Alpha,27-Triol  (cytosol)

58. RE1804, EC 1.5.3.11
   NAD+ + 5Beta-Cholestane-3Alpha,7Alpha,27-Triol -> 3alpha,7alpha-dihydroxy-5beta-cholestan-26-al + H+ + NADH  (cytosol)

59. RE1804C (reversible), EC 1.5.3.11
   3alpha,7alpha-dihydroxy-5beta-cholestan-26-al + H+ + NADH -> NAD+ + 5Beta-Cholestane-3Alpha,7Alpha,27-Triol  (cytosol)

60. (No1)
   3alpha,7alpha-dihydroxy-5beta-cholestan-26-al [cytosol] + H+ [cytosol] + NADH [cytosol] + 5.4466e-07 prot_P11766 [extracellular] -> 5beta-cholestane-3alpha,7alpha,26-triol [cytosol] + NAD+ [cytosol]
   Genes: ADH5

61. (reversible) (No1)
   5beta-cholestane-3alpha,7alpha,26-triol [cytosol] + NAD+ [cytosol] + 1.5288e-07 prot_P11766 [extracellular] -> 3alpha,7alpha-dihydroxy-5beta-cholestan-26-al [cytosol] + H+ [cytosol] + NADH [cytosol]
   Genes: ADH5

62. (arm)
   3alpha,7alpha-dihydroxy-5beta-cholestan-26-al + H2O + NAD+ -> pmet_HMR_1692  (cytosol)
   Genes: ALDH3A2 or ALDH2 or ALDH1B1 or ALDH9A1 or ALDH7A1

63. (No1)
   7.9365e-05 prot_P51648 [extracellular] + pmet_HMR_1692 [cytosol] -> 3alpha,7alpha-dihydroxy-5beta-cholestanate [cytosol] + 2 H+ [cytosol] + NADH [cytosol]
   Genes: ALDH3A2

64. (reversible) (arm)
   3alpha,7alpha-dihydroxy-5beta-cholestanate + 2 H+ + NADH -> pmet_HMR_1692_REV  (cytosol)
   Genes: ALDH3A2 or ALDH2 or ALDH1B1 or ALDH9A1 or ALDH7A1

65. (reversible) (No1)
   1.1574e-06 prot_P51648 [extracellular] + pmet_HMR_1692_REV [cytosol] -> 3alpha,7alpha-dihydroxy-5beta-cholestan-26-al [cytosol] + H2O [cytosol] + NAD+ [cytosol]
   Genes: ALDH3A2

66. (reversible) (No2)
   1.1574e-06 prot_P05091 [extracellular] + pmet_HMR_1692_REV [cytosol] -> 3alpha,7alpha-dihydroxy-5beta-cholestan-26-al [cytosol] + H2O [cytosol] + NAD+ [cytosol]
   Genes: ALDH2

67. (reversible) (No3)
   1.1574e-06 prot_P30837 [extracellular] + pmet_HMR_1692_REV [cytosol] -> 3alpha,7alpha-dihydroxy-5beta-cholestan-26-al [cytosol] + H2O [cytosol] + NAD+ [cytosol]
   Genes: ALDH1B1

68. (reversible) (No4)
   1.1574e-06 prot_P49189 [extracellular] + pmet_HMR_1692_REV [cytosol] -> 3alpha,7alpha-dihydroxy-5beta-cholestan-26-al [cytosol] + H2O [cytosol] + NAD+ [cytosol]
   Genes: ALDH9A1

69. (reversible) (No5)
   1.1574e-06 prot_P49419 [extracellular] + pmet_HMR_1692_REV [cytosol] -> 3alpha,7alpha-dihydroxy-5beta-cholestan-26-al [cytosol] + H2O [cytosol] + NAD+ [cytosol]
   Genes: ALDH7A1

70. (No2)
   7.9365e-05 prot_P05091 [extracellular] + pmet_HMR_1692 [cytosol] -> 3alpha,7alpha-dihydroxy-5beta-cholestanate [cytosol] + 2 H+ [cytosol] + NADH [cytosol]
   Genes: ALDH2

71. (No3)
   7.9365e-05 prot_P30837 [extracellular] + pmet_HMR_1692 [cytosol] -> 3alpha,7alpha-dihydroxy-5beta-cholestanate [cytosol] + 2 H+ [cytosol] + NADH [cytosol]
   Genes: ALDH1B1

72. (No4)
   7.9365e-05 prot_P49189 [extracellular] + pmet_HMR_1692 [cytosol] -> 3alpha,7alpha-dihydroxy-5beta-cholestanate [cytosol] + 2 H+ [cytosol] + NADH [cytosol]
   Genes: ALDH9A1

73. (No5)
   7.9365e-05 prot_P49419 [extracellular] + pmet_HMR_1692 [cytosol] -> 3alpha,7alpha-dihydroxy-5beta-cholestanate [cytosol] + 2 H+ [cytosol] + NADH [cytosol]
   Genes: ALDH7A1

74. (No1)
   3alpha,7alpha-dihydroxy-5beta-cholestanate [peroxisome] + ATP [peroxisome] + CoA [peroxisome] + 0.00017815 prot_Q9Y2P5 [extracellular] -> 25(R)DHCA-CoA [peroxisome] + AMP [peroxisome] + PPi [peroxisome]
   Genes: SLC27A5

75. (No1)
   25(R)DHCA-CoA [peroxisome] + 4.5612e-06 prot_Q9UHK6 [extracellular] -> 25(S)DHCA-CoA [peroxisome]
   Genes: AMACR

76. (reversible) (No1)
   25(S)DHCA-CoA [peroxisome] + 4.5612e-06 prot_Q9UHK6 [extracellular] -> 25(R)DHCA-CoA [peroxisome]
   Genes: AMACR

77. Alpha-Methylacyl Coenzyme A Racemase (Reductase) (No1)
   25(R)DHCA-CoA [peroxisome] + 0.5 O2 [peroxisome] + 4.5612e-06 prot_Q9UHK6 [extracellular] -> 3alpha,7alpha-dihydroxy-5beta-cholest-24-enoyl-CoA [peroxisome] + H2O [peroxisome]
   Genes: AMACR

78. (No1)
   3alpha,7alpha-dihydroxy-5beta-cholest-24-enoyl-CoA [peroxisome] + H2O [peroxisome] + 3.858e-09 prot_Q08426 [extracellular] + 3.858e-09 prot_P09110 [extracellular] + 3.858e-09 prot_P51659 [extracellular] -> (24R,25R)3alpha,7alpha,24-trihydroxy-5beta-cholestanoyl-CoA [peroxisome]
   Genes: ACAA1 and EHHADH and HSD17B4

79. (No1)
   (24R,25R)3alpha,7alpha,24-trihydroxy-5beta-cholestanoyl-CoA [peroxisome] + NAD+ [peroxisome] + 1.5288e-07 prot_Q08426 [extracellular] + 1.5288e-07 prot_P09110 [extracellular] + 1.5288e-07 prot_P51659 [extracellular] -> 3alpha,7alpha-dihydroxy-24-oxo-5beta-cholestanoyl coa [peroxisome] + H+ [peroxisome] + NADH [peroxisome]
   Genes: ACAA1 and EHHADH and HSD17B4

80. (arm)
   3alpha,7alpha-dihydroxy-24-oxo-5beta-cholestanoyl coa + CoA -> pmet_HMR_1710  (peroxisome)
   Genes: ACAA1 or SCP2 or MYO5B

81. (No1)
   1.8769e-05 prot_P09110 [extracellular] + pmet_HMR_1710 [peroxisome] -> chenodeoxycholoyl-CoA [peroxisome] + propanoyl-CoA [peroxisome]
   Genes: ACAA1

82. (No2)
   9.4162e-06 prot_P22307 [extracellular] + pmet_HMR_1710 [peroxisome] -> chenodeoxycholoyl-CoA [peroxisome] + propanoyl-CoA [peroxisome]
   Genes: SCP2

83. (No3)
   1.8769e-05 prot_Q9ULV0 [extracellular] + pmet_HMR_1710 [peroxisome] -> chenodeoxycholoyl-CoA [peroxisome] + propanoyl-CoA [peroxisome]
   Genes: MYO5B

84. Hydroxysteroid (17-Beta) Dehydrogenase 4 (No1)
   (24R,25R)3alpha,7alpha,24-trihydroxy-5beta-cholestanoyl-CoA [peroxisome] + 2 H+ [peroxisome] + 2 NADPH [peroxisome] + O2 [peroxisome] + 1.4172e-06 prot_P51659 [extracellular] -> 3alpha,7alpha-dihydroxy-5beta-cholest-24-enoyl-CoA [peroxisome] + 3 H2O [peroxisome] + 2 NADP+ [peroxisome]
   Genes: HSD17B4

85. Peroxisomal Thiolase 2 (No1)
   7 3alpha,7alpha-dihydroxy-5beta-cholest-24-enoyl-CoA [peroxisome] + 3 CO2 [peroxisome] + 8 CoA [peroxisome] + 2 H2O [peroxisome] + 7.533e-05 prot_P22307 [extracellular] -> 8 propanoyl-CoA [peroxisome] + 7 Chenodeoxyglycocholoyl Coenzyme A [peroxisome]
   Genes: SCP2

86. Propionyl Coenzyme A C2-Trimethyltridecanoyltransferase (No1)
   25(R)DHCA-CoA [peroxisome] + CoA [peroxisome] + O2 [peroxisome] + 9.4162e-06 prot_P22307 [extracellular] -> chenodeoxycholoyl-CoA [peroxisome] + H2O [peroxisome] + propanoyl-CoA [peroxisome]
   Genes: SCP2

87. (arm)
   chenodeoxycholoyl-CoA + H2O -> pmet_HMR_1718  (cytosol)
   Genes: ACOT7 or ACOT2 or ACOT1

88. (No1)
   8.4175e-07 prot_O00154 [extracellular] + pmet_HMR_1718 [cytosol] -> chenodiol [cytosol] + CoA [cytosol] + H+ [cytosol]
   Genes: ACOT7

89. (No1)
   chenodiol [cytosol] + PAPS [cytosol] + 0.010381 prot_Q06520 [extracellular] -> H+ [cytosol] + PAP [cytosol] + sulfochenodeoxycholate [cytosol]
   Genes: SULT2A1

90. (No1)
   H2O [cytosol] + sulfochenodeoxycholate [cytosol] + 4.2867e-05 prot_P08842 [extracellular] -> chenodiol [cytosol] + H+ [cytosol] + sulfate [cytosol]
   Genes: STS

91. (No2)
   8.4175e-07 prot_P49753 [extracellular] + pmet_HMR_1718 [cytosol] -> chenodiol [cytosol] + CoA [cytosol] + H+ [cytosol]
   Genes: ACOT2

92. (No3)
   8.4175e-07 prot_Q86TX2 [extracellular] + pmet_HMR_1718 [cytosol] -> chenodiol [cytosol] + CoA [cytosol] + H+ [cytosol]
   Genes: ACOT1

93. (No1)
   cholest-5-ene-3beta,7alpha,24(S)-triol [cytosol] + NAD+ [cytosol] + 0.0015753 prot_Q9H2F3 [extracellular] -> 4-cholesten-7alpha,24(S)-diol-3-one [cytosol] + H+ [cytosol] + NADH [cytosol]
   Genes: HSD3B7

94. (No1)
   cholesterol [cytosol] + H+ [cytosol] + NADPH [cytosol] + O2 [cytosol] + 5.2659e-08 prot_O95992 [extracellular] -> 26-hydroxycholesterol [cytosol] + H2O [cytosol] + NADP+ [cytosol]
   Genes: CH25H

95. (No1)
   26-hydroxycholesterol [cytosol] + H+ [cytosol] + NADPH [cytosol] + O2 [cytosol] + 1.177e-05 prot_P05181 [extracellular] -> cholest-5-ene-3beta,7alpha,27-triol [cytosol] + H2O [cytosol] + NADP+ [cytosol]
   Genes: CYP2E1

96. (No1)
   cholest-5-ene-3beta,7alpha,27-triol [cytosol] + NAD+ [cytosol] + 0.0015753 prot_Q9H2F3 [extracellular] -> 4-cholesten-7alpha,27-diol-3-one [cytosol] + H+ [cytosol] + NADH [cytosol]
   Genes: HSD3B7

97. (No1)
   26-hydroxycholesterol [mitochondria] + H+ [mitochondria] + NADPH [mitochondria] + O2 [mitochondria] + 1.177e-05 prot_P05181 [extracellular] -> cholest-5-ene-3beta,7alpha,27-triol [mitochondria] + H2O [mitochondria] + NADP+ [mitochondria]
   Genes: CYP2E1

98. (No1)
   cysteine [cytosol] + O2 [cytosol] + 0.0001634 prot_Q16878 [extracellular] -> 3-sulfinoalanine [cytosol] + 2 H+ [cytosol]
   Genes: CDO1

99. (arm)
   3-sulfinoalanine + 2 H+ -> pmet_HMR_3910  (cytosol)
   Genes: GAD1 or CSAD

100. (No1)
   3.6075e-05 prot_Q99259 [extracellular] + pmet_HMR_3910 [cytosol] -> CO2 [cytosol] + hypotaurine [cytosol]
   Genes: GAD1

101. (reversible), EC 1.8.1.3
   H2O + hypotaurine + NAD+ -> H+ + NADH + taurine  (cytosol)

102. HMR_3911, EC 1.8.1.3
   H+ + NADH + taurine -> H2O + hypotaurine + NAD+  (cytosol)

103. (reversible) (No1)
   H+ [cytosol] + hypotaurine [cytosol] + 5.144e-05 prot_Q96SZ5 [extracellular] -> cysteamine [cytosol] + O2 [cytosol]
   Genes: ADO

104. (No1)
   cysteamine [cytosol] + O2 [cytosol] + 5.144e-05 prot_Q96SZ5 [extracellular] -> H+ [cytosol] + hypotaurine [cytosol]
   Genes: ADO

105. (No2)
   pmet_HMR_3910 [cytosol] + 4.7402e-05 prot_Q9Y600 [extracellular] -> CO2 [cytosol] + hypotaurine [cytosol]
   Genes: CSAD

106. (arm)
   H+ + L-cysteate -> pmet_HMR_8065  (cytosol)
   Genes: GAD1 or CSAD

107. (No1)
   3.6075e-05 prot_Q99259 [extracellular] + pmet_HMR_8065 [cytosol] -> CO2 [cytosol] + taurine [cytosol]
   Genes: GAD1

108. (No2)
   4.7402e-05 prot_Q9Y600 [extracellular] + pmet_HMR_8065 [cytosol] -> CO2 [cytosol] + taurine [cytosol]
   Genes: CSAD

109. Aldehyde Dehydrogenase (NAD+) (arm)
   3alpha,7alpha,12alpha-trihydroxy-5beta-cholestanate + 2 H+ + NADH -> pmet_RE3346M  (mitochondria)
   Genes: ALDH2 or ALDH1B1 or ALDH7A1

110. Aldehyde Dehydrogenase (NAD+) (No1)
   1.1574e-06 prot_P05091 [extracellular] + pmet_RE3346M [mitochondria] -> 3alpha,7alpha,12alpha-trihydroxy-5beta-cholestan-27-al [mitochondria] + H2O [mitochondria] + NAD+ [mitochondria]
   Genes: ALDH2

111. Aldehyde Dehydrogenase (NAD+) (No2)
   1.1574e-06 prot_P30837 [extracellular] + pmet_RE3346M [mitochondria] -> 3alpha,7alpha,12alpha-trihydroxy-5beta-cholestan-27-al [mitochondria] + H2O [mitochondria] + NAD+ [mitochondria]
   Genes: ALDH1B1

112. Aldehyde Dehydrogenase (NAD+) (No3)
   1.1574e-06 prot_P49419 [extracellular] + pmet_RE3346M [mitochondria] -> 3alpha,7alpha,12alpha-trihydroxy-5beta-cholestan-27-al [mitochondria] + H2O [mitochondria] + NAD+ [mitochondria]
   Genes: ALDH7A1

113. UDP-Glucuronosyltransferase (UGT) cytosolic (chenodeoxycholic acid) (No1)
   UDP-glucuronate [cytosol] + Chenodeoxycholate [cytosol] + 1.9399e-07 prot_Q6UWM9 [extracellular] -> UDP [cytosol] + Chenodeoxycholic acid-24glucuronide, CDCA-24G [cytosol]
   Genes: UGT2A3

114. UDP-Glucuronosyltransferase (UGT) cytosolic (chenodeoxycholic acid) (No1)
   UDP-glucuronate [cytosol] + Chenodeoxycholate [cytosol] + 1.9399e-07 prot_Q6UWM9 [extracellular] -> UDP [cytosol] + Chenodeoxycholic acid-3glucuronide, CDCA-3G [cytosol]
   Genes: UGT2A3

115. UDP-Glucuronosyltransferase (UGT) cytosolic (deoxycholic acid) (No1)
   3alpha,12alpha-dihydroxy-5beta-cholanate [cytosol] + UDP-glucuronate [cytosol] + 1.9399e-07 prot_P16662 [extracellular] -> UDP [cytosol] + Deoxycholic acid-24glucuronide, CDA-24G [cytosol]
   Genes: UGT2B7

116. UDP-Glucuronosyltransferase (UGT) cytosolic (deoxycholic acid) (No1)
   3alpha,12alpha-dihydroxy-5beta-cholanate [cytosol] + UDP-glucuronate [cytosol] + 1.9399e-07 prot_P16662 [extracellular] -> UDP [cytosol] + Deoxycholic acid-3glucuronide, CDA-3G [cytosol]
   Genes: UGT2B7

117. UDP-Glucuronosyltransferase (UGT) cytosolic (hyocholic acid) (No1)
   UDP-glucuronate [cytosol] + Hyocholic acid; gamma-Muricholate [cytosol] + 1.9399e-07 prot_Q6UWM9 [extracellular] -> UDP [cytosol] + Hyocholic acid-24glucuronide, HCA-24G [cytosol]
   Genes: UGT2A3

118. UDP-Glucuronosyltransferase (UGT) cytosolic (hyocholic acid) (No1)
   UDP-glucuronate [cytosol] + Hyocholic acid; gamma-Muricholate [cytosol] + 1.9399e-07 prot_P06133 [extracellular] -> UDP [cytosol] + Hyocholic acid-6glucuronide, HCA-6G [cytosol]
   Genes: UGT2B4

119. UDP-Glucuronosyltransferase (UGT) cytosolic (hyodeoxycholic acid) (No1)
   hyodeoxycholate [cytosol] + UDP-glucuronate [cytosol] + 1.9399e-07 prot_Q6UWM9 [extracellular] -> H+ [cytosol] + UDP [cytosol] + Hyodeoxycholic acid-24glucuronide, HDCA-24G [cytosol]
   Genes: UGT2A3

120. UDP-Glucuronosyltransferase (UGT) cytosolic (hyodeoxycholic acid) (No1)
   hyodeoxycholate [cytosol] + UDP-glucuronate [cytosol] + 1.9399e-07 prot_Q6UWM9 [extracellular] -> H+ [cytosol] + UDP [cytosol] + Hyodeoxycholic acid-6glucuronide, HDCA-6G [cytosol]
   Genes: UGT2A3

121. UDP-Glucuronosyltransferase (UGT) cytosolic (lithocholic acid) (No1)
   lithocholate [cytosol] + UDP-glucuronate [cytosol] + 1.9399e-07 prot_Q6UWM9 [extracellular] -> UDP [cytosol] + Lithocholic acid-24glucuronide, CDCA-24G [cytosol]
   Genes: UGT2A3

122. UDP-Glucuronosyltransferase (UGT) cytosolic (lithocholic acid) (No1)
   lithocholate [cytosol] + UDP-glucuronate [cytosol] + 1.9399e-07 prot_Q6UWM9 [extracellular] -> UDP [cytosol] + Lithocholic acid-3glucuronide, CDCA-3G [cytosol]
   Genes: UGT2A3

123. (No1)
   3alpha,7alpha,12alpha-trihydroxy-5beta-cholestanate [cytosol] + ATP [cytosol] + CoA [cytosol] + 0.00017815 prot_Q9Y2P5 [extracellular] -> 25(R)THCA-CoA [cytosol] + AMP [cytosol] + PPi [cytosol]
   Genes: SLC27A5

124. (No1)
   5beta-cholestan-3alpha,7alpha,12alpha-triol [mitochondria] + H+ [mitochondria] + NADPH [mitochondria] + O2 [mitochondria] + 1.177e-05 prot_P05181 [extracellular] -> 5beta-cholestane-3alpha,7alpha,12alpha,27-tetraol [mitochondria] + H2O [mitochondria] + NADP+ [mitochondria]
   Genes: CYP2E1

125. (No1)
   5beta-cholestane-3alpha,7alpha,12alpha,27-tetraol [mitochondria] + H+ [mitochondria] + NADPH [mitochondria] + O2 [mitochondria] + 1.177e-05 prot_P05181 [extracellular] -> 5beta-cholestane-3alpha,7alpha,12alpha,27,27-pentaol [mitochondria] + H2O [mitochondria] + NADP+ [mitochondria]
   Genes: CYP2E1

126. (reversible) (No1)
   5beta-cholestane-3alpha,7alpha,12alpha,27-tetraol [mitochondria] + H2O [mitochondria] + NADP+ [mitochondria] + 6.5669e-06 prot_P05181 [extracellular] -> 5beta-cholestan-3alpha,7alpha,12alpha-triol [mitochondria] + H+ [mitochondria] + NADPH [mitochondria] + O2 [mitochondria]
   Genes: CYP2E1

127. (arm)
   3alpha,7alpha,12alpha,25-tetrahydroxy-5beta-cholestane-24-one + H+ + NADPH -> pmet_HMR_1813  (endoplasmic reticulum)
   Genes: HSD3B7 or HTATIP2 or RDH10 or CBR4 or CTBP1 or RDH13 or BDH2 or HSD11B1L or WWOX or ADH5 or AKR1B10 or HSD17B11 or HSD17B8 or RDH14

128. (No1)
   0.0015753 prot_Q9H2F3 [extracellular] + pmet_HMR_1813 [endoplasmic reticulum] -> 5beta-cholestane-3alpha,7alpha,12alpha,24s,25-pentol [endoplasmic reticulum] + NADP+ [endoplasmic reticulum]
   Genes: HSD3B7

129. (reversible) (arm)
   5beta-cholestane-3alpha,7alpha,12alpha,24s,25-pentol + NADP+ -> pmet_HMR_1813_REV  (endoplasmic reticulum)
   Genes: HSD3B7 or HTATIP2 or RDH10 or CBR4 or CTBP1 or RDH13 or BDH2 or HSD11B1L or WWOX or ADH5 or AKR1B10 or HSD17B11 or HSD17B8 or RDH14

130. (reversible) (No1)
   0.0015753 prot_Q9H2F3 [extracellular] + pmet_HMR_1813_REV [endoplasmic reticulum] -> 3alpha,7alpha,12alpha,25-tetrahydroxy-5beta-cholestane-24-one [endoplasmic reticulum] + H+ [endoplasmic reticulum] + NADPH [endoplasmic reticulum]
   Genes: HSD3B7

131. (reversible) (No2)
   1.1067e-06 prot_Q9BUP3 [extracellular] + pmet_HMR_1813_REV [endoplasmic reticulum] -> 3alpha,7alpha,12alpha,25-tetrahydroxy-5beta-cholestane-24-one [endoplasmic reticulum] + H+ [endoplasmic reticulum] + NADPH [endoplasmic reticulum]
   Genes: HTATIP2

132. (reversible) (No3)
   0.15432 prot_Q8IZV5 [extracellular] + pmet_HMR_1813_REV [endoplasmic reticulum] -> 3alpha,7alpha,12alpha,25-tetrahydroxy-5beta-cholestane-24-one [endoplasmic reticulum] + H+ [endoplasmic reticulum] + NADPH [endoplasmic reticulum]
   Genes: RDH10

133. (reversible) (No4)
   1.1067e-06 prot_Q8N4T8 [extracellular] + pmet_HMR_1813_REV [endoplasmic reticulum] -> 3alpha,7alpha,12alpha,25-tetrahydroxy-5beta-cholestane-24-one [endoplasmic reticulum] + H+ [endoplasmic reticulum] + NADPH [endoplasmic reticulum]
   Genes: CBR4

134. (reversible) (No5)
   1.1067e-06 prot_Q13363 [extracellular] + pmet_HMR_1813_REV [endoplasmic reticulum] -> 3alpha,7alpha,12alpha,25-tetrahydroxy-5beta-cholestane-24-one [endoplasmic reticulum] + H+ [endoplasmic reticulum] + NADPH [endoplasmic reticulum]
   Genes: CTBP1

135. (reversible) (No6)
   1.1067e-06 prot_Q8NBN7 [extracellular] + pmet_HMR_1813_REV [endoplasmic reticulum] -> 3alpha,7alpha,12alpha,25-tetrahydroxy-5beta-cholestane-24-one [endoplasmic reticulum] + H+ [endoplasmic reticulum] + NADPH [endoplasmic reticulum]
   Genes: RDH13

136. (reversible) (No7)
   0.00054825 prot_Q9BUT1 [extracellular] + pmet_HMR_1813_REV [endoplasmic reticulum] -> 3alpha,7alpha,12alpha,25-tetrahydroxy-5beta-cholestane-24-one [endoplasmic reticulum] + H+ [endoplasmic reticulum] + NADPH [endoplasmic reticulum]
   Genes: BDH2

137. (reversible) (No8)
   1.1067e-06 prot_Q7Z5J1 [extracellular] + pmet_HMR_1813_REV [endoplasmic reticulum] -> 3alpha,7alpha,12alpha,25-tetrahydroxy-5beta-cholestane-24-one [endoplasmic reticulum] + H+ [endoplasmic reticulum] + NADPH [endoplasmic reticulum]
   Genes: HSD11B1L

138. (reversible) (No9)
   1.1067e-06 prot_Q9NZC7 [extracellular] + pmet_HMR_1813_REV [endoplasmic reticulum] -> 3alpha,7alpha,12alpha,25-tetrahydroxy-5beta-cholestane-24-one [endoplasmic reticulum] + H+ [endoplasmic reticulum] + NADPH [endoplasmic reticulum]
   Genes: WWOX

139. (reversible) (No10)
   9.812e-07 prot_P11766 [extracellular] + pmet_HMR_1813_REV [endoplasmic reticulum] -> 3alpha,7alpha,12alpha,25-tetrahydroxy-5beta-cholestane-24-one [endoplasmic reticulum] + H+ [endoplasmic reticulum] + NADPH [endoplasmic reticulum]
   Genes: ADH5

140. (reversible) (No11)
   1.1067e-06 prot_O60218 [extracellular] + pmet_HMR_1813_REV [endoplasmic reticulum] -> 3alpha,7alpha,12alpha,25-tetrahydroxy-5beta-cholestane-24-one [endoplasmic reticulum] + H+ [endoplasmic reticulum] + NADPH [endoplasmic reticulum]
   Genes: AKR1B10

141. (reversible) (No12)
   4.7893e-05 prot_Q8NBQ5 [extracellular] + pmet_HMR_1813_REV [endoplasmic reticulum] -> 3alpha,7alpha,12alpha,25-tetrahydroxy-5beta-cholestane-24-one [endoplasmic reticulum] + H+ [endoplasmic reticulum] + NADPH [endoplasmic reticulum]
   Genes: HSD17B11

142. (reversible) (No13)
   4.7893e-05 prot_Q92506 [extracellular] + pmet_HMR_1813_REV [endoplasmic reticulum] -> 3alpha,7alpha,12alpha,25-tetrahydroxy-5beta-cholestane-24-one [endoplasmic reticulum] + H+ [endoplasmic reticulum] + NADPH [endoplasmic reticulum]
   Genes: HSD17B8

143. (reversible) (No14)
   1.1067e-06 prot_Q9HBH5 [extracellular] + pmet_HMR_1813_REV [endoplasmic reticulum] -> 3alpha,7alpha,12alpha,25-tetrahydroxy-5beta-cholestane-24-one [endoplasmic reticulum] + H+ [endoplasmic reticulum] + NADPH [endoplasmic reticulum]
   Genes: RDH14

144. (No2)
   1.5518e-06 prot_Q9BUP3 [extracellular] + pmet_HMR_1813 [endoplasmic reticulum] -> 5beta-cholestane-3alpha,7alpha,12alpha,24s,25-pentol [endoplasmic reticulum] + NADP+ [endoplasmic reticulum]
   Genes: HTATIP2

145. (No3)
   0.50505 prot_Q8IZV5 [extracellular] + pmet_HMR_1813 [endoplasmic reticulum] -> 5beta-cholestane-3alpha,7alpha,12alpha,24s,25-pentol [endoplasmic reticulum] + NADP+ [endoplasmic reticulum]
   Genes: RDH10

146. (No4)
   1.5518e-06 prot_Q8N4T8 [extracellular] + pmet_HMR_1813 [endoplasmic reticulum] -> 5beta-cholestane-3alpha,7alpha,12alpha,24s,25-pentol [endoplasmic reticulum] + NADP+ [endoplasmic reticulum]
   Genes: CBR4

147. (No5)
   1.5518e-06 prot_Q13363 [extracellular] + pmet_HMR_1813 [endoplasmic reticulum] -> 5beta-cholestane-3alpha,7alpha,12alpha,24s,25-pentol [endoplasmic reticulum] + NADP+ [endoplasmic reticulum]
   Genes: CTBP1

148. (No6)
   1.5518e-06 prot_Q8NBN7 [extracellular] + pmet_HMR_1813 [endoplasmic reticulum] -> 5beta-cholestane-3alpha,7alpha,12alpha,24s,25-pentol [endoplasmic reticulum] + NADP+ [endoplasmic reticulum]
   Genes: RDH13

149. (No7)
   0.00054825 prot_Q9BUT1 [extracellular] + pmet_HMR_1813 [endoplasmic reticulum] -> 5beta-cholestane-3alpha,7alpha,12alpha,24s,25-pentol [endoplasmic reticulum] + NADP+ [endoplasmic reticulum]
   Genes: BDH2

150. (No8)
   1.5518e-06 prot_Q7Z5J1 [extracellular] + pmet_HMR_1813 [endoplasmic reticulum] -> 5beta-cholestane-3alpha,7alpha,12alpha,24s,25-pentol [endoplasmic reticulum] + NADP+ [endoplasmic reticulum]
   Genes: HSD11B1L

151. (No9)
   1.5518e-06 prot_Q9NZC7 [extracellular] + pmet_HMR_1813 [endoplasmic reticulum] -> 5beta-cholestane-3alpha,7alpha,12alpha,24s,25-pentol [endoplasmic reticulum] + NADP+ [endoplasmic reticulum]
   Genes: WWOX

152. (No10)
   5.7774e-08 prot_P11766 [extracellular] + pmet_HMR_1813 [endoplasmic reticulum] -> 5beta-cholestane-3alpha,7alpha,12alpha,24s,25-pentol [endoplasmic reticulum] + NADP+ [endoplasmic reticulum]
   Genes: ADH5

153. (No11)
   1.5518e-06 prot_O60218 [extracellular] + pmet_HMR_1813 [endoplasmic reticulum] -> 5beta-cholestane-3alpha,7alpha,12alpha,24s,25-pentol [endoplasmic reticulum] + NADP+ [endoplasmic reticulum]
   Genes: AKR1B10

154. (No12)
   4.7893e-05 prot_Q8NBQ5 [extracellular] + pmet_HMR_1813 [endoplasmic reticulum] -> 5beta-cholestane-3alpha,7alpha,12alpha,24s,25-pentol [endoplasmic reticulum] + NADP+ [endoplasmic reticulum]
   Genes: HSD17B11

155. (No13)
   4.7893e-05 prot_Q92506 [extracellular] + pmet_HMR_1813 [endoplasmic reticulum] -> 5beta-cholestane-3alpha,7alpha,12alpha,24s,25-pentol [endoplasmic reticulum] + NADP+ [endoplasmic reticulum]
   Genes: HSD17B8

156. (No14)
   1.5518e-06 prot_Q9HBH5 [extracellular] + pmet_HMR_1813 [endoplasmic reticulum] -> 5beta-cholestane-3alpha,7alpha,12alpha,24s,25-pentol [endoplasmic reticulum] + NADP+ [endoplasmic reticulum]
   Genes: RDH14

157. Aldehyde Dehydrogenase (NAD+) (No1)
   3alpha,7alpha,12alpha-trihydroxy-5beta-cholestanate [cytosol] + 2 H+ [cytosol] + NADH [cytosol] + 1.1574e-06 prot_P49189 [extracellular] -> H2O [cytosol] + NAD+ [cytosol] + 3alpha,7alpha,12alpha-trihydroxy-5beta-cholestan-27-al [cytosol]
   Genes: ALDH9A1

158. Aldehyde Dehydrogenase (NAD+) (reversible) (No1)
   H2O [cytosol] + NAD+ [cytosol] + 3alpha,7alpha,12alpha-trihydroxy-5beta-cholestan-27-al [cytosol] + 7.9365e-05 prot_P49189 [extracellular] -> 3alpha,7alpha,12alpha-trihydroxy-5beta-cholestanate [cytosol] + 2 H+ [cytosol] + NADH [cytosol]
   Genes: ALDH9A1

Genes: ABCC3, CYP7A1, HSD3B7, CYP8B1, AKR1D1, AKR1C3, SLC27A5, AMACR, ACOX3, ACOX1, ACAA1, EHHADH, HSD17B4, SCP2, MYO5B, IDH3G, ABCD1, SLC6A8, DUSP9, SSR4, BCAP31, PLXNB3, L1CAM, ACOT8, ADH5, ALDH3A2, ALDH2, ALDH1B1, ALDH9A1, ALDH7A1, ACOT7, ACOT2, ACOT1, SULT2A1, STS, CYP7B1, CH25H, CYP2E1, HTATIP2, RDH10, CBR4, CTBP1, RDH13, BDH2, HSD11B1L, WWOX, AKR1B10, HSD17B11, HSD17B8, RDH14, CDO1, GAD1, CSAD, ADO, UGT2A1, UGT2A3, UGT2B7, UGT2B4

Subsystem: Bile acid biosynthesis